One subsystem of Gut microbiome atlas model msp_0315, a genome-scale metabolic model of Firmicutes bacterium CAG:145 (metagenomic species pangenome msp_0315): 10 reactions.
The model file names no subsystems; reactions are grouped by the subsystem or pathway that their identifiers have in BiGG, VMH, KEGG or MetaCyc, so a group may be only a fragment of its pathway.

1. ATP:4-amino-5-hydroxymethyl-2-methylpyrimidine 5-phosphotransferase, EC 2.7.1.49
   ATP + Toxopyrimidine => ADP + 4-Amino-5-phosphomethyl-2-methylpyrimidine  (cytosol)

2. ATP:4-amino-2-methyl-5-phosphomethylpyrimidine phosphotransferase, EC 2.7.4.7
   ATP + 4-Amino-5-phosphomethyl-2-methylpyrimidine <=> ADP + 4-Amino-2-methyl-5-diphosphomethylpyrimidine  (cytosol)

3. 2-Methyl-4-amino-5-hydroxymethylpyrimidine-diphosphate:4-methyl-5-, EC 2.5.1.3
   H+ + 4-Methyl-5--2-phosphoethyl-thiazole + 4-Amino-2-methyl-5-diphosphomethylpyrimidine <=> PPi + Thiamine phosphate  (cytosol)

4. thiamin phosphatase, extracellular, EC 3.1.3.-, 3.1.3.2
   H2O + Thiamine phosphate => Phosphate + H+ + Thiamin  (cytosol)

5. ATP:thiamin pyrophosphotransferase, EC 2.7.6.2
   ATP + Thiamin => AMP + TPP  (cytosol)

6. Thiamin diphosphate phosphohydrolase, EC 3.6.1.15
   H2O + TPP => Phosphate + H+ + Thiamine phosphate  (cytosol)

7. ATP:thiamin pyrophosphotransferase, EC 2.7.4.15, 2.7.6.2
   ATP + TPP <=> ADP + Thiamin triphosphate  (cytosol)

8. ATP:4-methyl-5-(2-hydroxyethyl)-thiazole 2-phosphotransferase, EC 2.7.1.50
   ATP + 4-Methyl-5--2-hydroxyethyl-thiazole => ADP + 4-Methyl-5--2-phosphoethyl-thiazole  (cytosol)

9. 1-Deoxy-D-xylulose-5-phosphate pyruvate-lyase (carboxylating), EC 2.2.1.7
   Pyruvate + H+ + Glyceraldehyde3-phosphate => CO2 + 1-deoxy-D-xylulose5-phosphate  (cytosol)

10. L-cysteine:[ThiI] sulfurtransferase, EC 2.8.1.7
   L-Cysteine + C15811 <=> L-Alanine + C15812  (cytosol)

Subsystem: Thiamine metabolism